One subsystem of ZS_bin_17_pep (JianfengLiu1/Biohydrogen_GEMs_iMeta), a genome-scale metabolic model of an organism or community that the file does not name: 7 reactions and 5 genes.
The model file names no subsystems; reactions are grouped by the subsystem or pathway that their identifiers have in BiGG, VMH, KEGG or MetaCyc, so a group may be only a fragment of its pathway.

- ADP + ATP + 4 H+ => P1,P3-Bis(5-adenosyl) triphosphate + Diphosphate in the cytosol. AP3S, encoded by ZS_bin_17_GM000247.
- H2O + P1,P3-Bis(5-adenosyl) triphosphate => ADP + AMP + 5 H+ in the cytosol. TPHAP, no gene assigned.
- ATP + Deoxyadenosine => ADP + DAMP + H+ in the cytosol. Deoxyadenosine kinase (EC 2.7.1.145, 2.7.1.74, 2.7.1.76), encoded by ZS_bin_17_GM000460.
- ATP + Deoxyguanosine => ADP + DGMP + H+ in the cytosol. Deoxyguanosine kinase (EC 2.7.1.113, 2.7.1.145, 2.7.1.74), encoded by ZS_bin_17_GM001263.
- ATP + GTP + 6 H+ => AMP + PppGpp in the cytosol. GDPDPKE, encoded by ZS_bin_17_GM001516.
- H2O + PppGpp => GTP + 7 H+ + Diphosphate in the cytosol. PPGPPDPE, encoded by ZS_bin_17_GM001516.
- ATP + IDP <=> ADP + ITP in the cytosol. Nucleoside diphosphate kinase  ATPIDP (EC 2.7.4.6), encoded by ZS_bin_17_GM001289.

Subsystem: Purine metabolism